A KEGG organism pathway
Organism: Xylella fastidiosa M12 (Prokaryotes > Bacteria > other Gammaproteobacteria > Xylella) (part 3 of 5)
Derived from the reference map by orthology, which does not show that the pathway is active here.

## Reaction sequence 35
(1) Chorismate <=> Prephenate (R01715, EC 5.4.99.5). Catalysed by chorismate mutase: Xfasm12_0483; chorismate mutase / prephenate dehydratase: Xfasm12_1497.
(2) Prephenate <=> Phenylpyruvate. Prephenate <=> Phenylpyruvate + H2O + CO2 (R01373, EC 4.2.1.51). Catalysed by chorismate mutase / prephenate dehydratase: Xfasm12_1497.
(3) Phenylpyruvate <=> L-Phenylalanine. L-Phenylalanine + 2-Oxoglutarate <=> Phenylpyruvate + L-Glutamate (R00694, EC 2.6.1.57, 2.6.1.9). Catalysed by histidinol-phosphate aminotransferase: Xfasm12_1418; aromatic-amino-acid transaminase: Xfasm12_0030.

## Reaction sequence 36
(1) Chorismate <=> Prephenate. Reaction R01715 (Xfasm12_0483, Xfasm12_1497), as in step 1 of reaction sequence 35.
(2) Prephenate <=> 3-(4-Hydroxyphenyl)pyruvate. Prephenate + NAD+ <=> 3-(4-Hydroxyphenyl)pyruvate + CO2 + NADH + H+ (R01728, EC 1.3.1.12). Catalysed by prephenate dehydrogenase: Xfasm12_1510.
(3) 3-(4-Hydroxyphenyl)pyruvate <=> L-Tyrosine. L-Tyrosine + 2-Oxoglutarate <=> 3-(4-Hydroxyphenyl)pyruvate + L-Glutamate (R00734, EC 2.6.1.57, 2.6.1.9). Catalysed by histidinol-phosphate aminotransferase: Xfasm12_1418; aromatic-amino-acid transaminase: Xfasm12_0030.

## Reaction sequence 37
(1) L-Glutamate <=> L-Glutamyl 5-phosphate. ATP + L-Glutamate <=> ADP + L-Glutamyl 5-phosphate (R00239, EC 2.7.2.11). Catalysed by glutamate 5-kinase: Xfasm12_0320.
(2) L-Glutamyl 5-phosphate <=> L-Glutamate 5-semialdehyde. L-Glutamate 5-semialdehyde + Orthophosphate + NADP+ <=> L-Glutamyl 5-phosphate + NADPH + H+ (R03313, EC 1.2.1.41). Catalysed by glutamate-5-semialdehyde dehydrogenase: Xfasm12_0321.
(3) L-Glutamate 5-semialdehyde <=> (S)-1-Pyrroline-5-carboxylate. L-Glutamate 5-semialdehyde <=> (S)-1-Pyrroline-5-carboxylate + H2O (R03314). Non-enzymatic.
(4) (S)-1-Pyrroline-5-carboxylate <=> L-Proline. L-Proline + NADP+ <=> (S)-1-Pyrroline-5-carboxylate + NADPH + H+ (R01251, EC 1.5.1.2). Catalysed by pyrroline-5-carboxylate reductase: Xfasm12_2260.

## Reaction sequence 38
(1) alpha-D-Glucose <=> alpha-D-Glucose 6-phosphate. Reaction R01786 (Xfasm12_0373, Xfasm12_0803), as in step 1 of reaction sequence 7.
(2) alpha-D-Glucose 6-phosphate <=> D-Glucose 1-phosphate. D-Glucose 1-phosphate <=> alpha-D-Glucose 6-phosphate (R00959, EC 5.4.2.2). Catalysed by phosphomannomutase / phosphoglucomutase: Xfasm12_0128, Xfasm12_0229.
(3) D-Glucose 1-phosphate <=> UDP-glucose. UTP + D-Glucose 1-phosphate <=> Diphosphate + UDP-glucose (R00289, EC 2.7.7.9). Catalysed by UTP--glucose-1-phosphate uridylyltransferase: Xfasm12_1591.

## Reaction sequence 39
(1) Phosphatidate <=> CDP-diacylglycerol. CTP + Phosphatidate <=> Diphosphate + CDP-diacylglycerol (R01799, EC 2.7.7.41). Catalysed by phosphatidate cytidylyltransferase: Xfasm12_0360.
(2) CDP-diacylglycerol <=> Phosphatidylserine. CDP-diacylglycerol + L-Serine <=> CMP + Phosphatidylserine (R01800, EC 2.7.8.8). Catalysed by CDP-diacylglycerol---serine O-phosphatidyltransferase: Xfasm12_1796.
(3) Phosphatidylserine <=> Phosphatidylethanolamine. Phosphatidylserine <=> Phosphatidylethanolamine + CO2 (R02055, EC 4.1.1.65). Catalysed by phosphatidylserine decarboxylase: Xfasm12_0718.

## Reaction sequence 40
(1) D-Fructose 6-phosphate <=> D-Mannose 6-phosphate. D-Mannose 6-phosphate <=> D-Fructose 6-phosphate (R00772, EC 5.3.1.8). Catalysed by mannose-1-phosphate guanylyltransferase / mannose-6-phosphate isomerase: Xfasm12_0228.
(2) D-Mannose 6-phosphate <=> D-Mannose 1-phosphate (R01818, EC 5.4.2.8). Catalysed by phosphomannomutase / phosphoglucomutase: Xfasm12_0128, Xfasm12_0229.
(3) D-Mannose 1-phosphate <=> GDP-mannose. GTP + D-Mannose 1-phosphate <=> Diphosphate + GDP-mannose (R00885, EC 2.7.7.13). Catalysed by mannose-1-phosphate guanylyltransferase / mannose-6-phosphate isomerase: Xfasm12_0228.

## Reaction sequence 41
(1) GDP-mannose <=> GDP-4-dehydro-6-deoxy-D-mannose. GDP-mannose <=> GDP-4-dehydro-6-deoxy-D-mannose + H2O (R00888, EC 4.2.1.47). Catalysed by GDPmannose 4,6-dehydratase: Xfasm12_1701.
(2) GDP-4-dehydro-6-deoxy-D-mannose <=> GDP-6-deoxy-D-talose. GDP-6-deoxy-D-talose + NAD+ <=> GDP-4-dehydro-6-deoxy-D-mannose + NADH + H+ (R03396, EC 1.1.1.135). Catalysed by GDP-6-deoxy-D-talose 4-dehydrogenase: Xfasm12_1700. Alternatively: GDP-6-deoxy-D-talose + NADP+ <=> GDP-4-dehydro-6-deoxy-D-mannose + NADPH + H+ (R03398, EC 1.1.1.135). Catalysed by GDP-6-deoxy-D-talose 4-dehydrogenase: Xfasm12_1700.

## Reaction sequence 42
(1) L-Glutamate <=> gamma-L-Glutamyl-L-cysteine. ATP + L-Glutamate + L-Cysteine <=> ADP + Orthophosphate + gamma-L-Glutamyl-L-cysteine (R00894, EC 6.3.2.2). Catalysed by glutamate---cysteine ligase: Xfasm12_0775.
(2) gamma-L-Glutamyl-L-cysteine <=> Glutathione. ATP + gamma-L-Glutamyl-L-cysteine + Glycine <=> ADP + Orthophosphate + Glutathione (R00497, EC 6.3.2.3). Catalysed by glutathione synthase: Xfasm12_1016.

## Reaction sequence 43
(1) UDP-glucose <=> UDP-glucuronate. UDP-glucose + H2O + 2 NAD+ <=> UDP-glucuronate + 2 NADH + 2 H+ (R00286, EC 1.1.1.22). Catalysed by UDPglucose 6-dehydrogenase: Xfasm12_1276.
(2) UDP-glucuronate <=> UDP-D-galacturonate (R01385, EC 5.1.3.6). Catalysed by UDP-glucuronate 4-epimerase: Xfasm12_1471.

## Reaction sequence 44 (genes listed for only part of it)
(1) UDP-N-acetyl-alpha-D-glucosamine <=> UDP-3-O-(3-hydroxytetradecanoyl)-N-acetylglucosamine. (3R)-3-Hydroxytetradecanoyl-[acyl-carrier protein] + UDP-N-acetyl-alpha-D-glucosamine <=> Acyl-carrier protein + UDP-3-O-(3-hydroxytetradecanoyl)-N-acetylglucosamine (R04567, EC 2.3.1.129). Catalysed by UDP-N-acetylglucosamine acyltransferase: Xfasm12_0354.
(2) UDP-3-O-(3-hydroxytetradecanoyl)-N-acetylglucosamine <=> UDP-3-O-(3-hydroxytetradecanoyl)-D-glucosamine. UDP-3-O-(3-hydroxytetradecanoyl)-N-acetylglucosamine + H2O <=> UDP-3-O-(3-hydroxytetradecanoyl)-D-glucosamine + Acetate (R04587, EC 3.5.1.108). Catalysed by UDP-3-O-[3-hydroxymyristoyl] N-acetylglucosamine deacetylase: Xfasm12_2042.
(3) UDP-3-O-(3-hydroxytetradecanoyl)-D-glucosamine <=> UDP-2,3-bis(3-hydroxytetradecanoyl)glucosamine. UDP-3-O-(3-hydroxytetradecanoyl)-D-glucosamine + (3R)-3-Hydroxytetradecanoyl-[acyl-carrier protein] <=> UDP-2,3-bis(3-hydroxytetradecanoyl)glucosamine + Acyl-carrier protein (R04550, EC 2.3.1.191). Catalysed by UDP-3-O-[3-hydroxymyristoyl] glucosamine N-acyltransferase: Xfasm12_0356.
(4) UDP-2,3-bis(3-hydroxytetradecanoyl)glucosamine <=> Lipid X. UDP-2,3-bis(3-hydroxytetradecanoyl)glucosamine + H2O <=> UMP + Lipid X (R04549, EC 3.6.1.54). Catalysed by UDP-2,3-diacylglucosamine hydrolase: Xfasm12_2158.
(5) UDP-2,3-bis(3-hydroxytetradecanoyl)glucosamine + Lipid X <=> Lipid A disaccharide. UDP-2,3-bis(3-hydroxytetradecanoyl)glucosamine + Lipid X <=> UDP + Lipid A disaccharide (R04606, EC 2.4.1.182). Catalysed by lipid-A-disaccharide synthase: Xfasm12_0353.
(6) Lipid A disaccharide <=> 2,3,2'3'-Tetrakis(3-hydroxytetradecanoyl)-D-glucosaminyl-1,6-beta-D-glucosamine 1,4'-bisphosphate. ATP + Lipid A disaccharide <=> ADP + 2,3,2'3'-Tetrakis(3-hydroxytetradecanoyl)-D-glucosaminyl-1,6-beta-D-glucosamine 1,4'-bisphosphate (R04657, EC 2.7.1.130). Catalysed by tetraacyldisaccharide 4'-kinase: Xfasm12_0390.
(7) 2,3,2'3'-Tetrakis(3-hydroxytetradecanoyl)-D-glucosaminyl-1,6-beta-D-glucosamine 1,4'-bisphosphate <=> 3-Deoxy-D-manno-octulosonyl-lipid IV(A). 2,3,2'3'-Tetrakis(3-hydroxytetradecanoyl)-D-glucosaminyl-1,6-beta-D-glucosamine 1,4'-bisphosphate + CMP-3-deoxy-D-manno-octulosonate <=> 3-Deoxy-D-manno-octulosonyl-lipid IV(A) + CMP (R04658, EC 2.4.99.12). Catalysed by 3-deoxy-D-manno-octulosonic-acid transferase: Xfasm12_0085.
(8) 3-Deoxy-D-manno-octulosonyl-lipid IV(A) <=> KDO2-lipid IVA. 3-Deoxy-D-manno-octulosonyl-lipid IV(A) + CMP-3-deoxy-D-manno-octulosonate <=> KDO2-lipid IVA + CMP (R05074, EC 2.4.99.13). Catalysed by 3-deoxy-D-manno-octulosonic-acid transferase: Xfasm12_0085.
(9) KDO2-lipid IVA <=> Lauroyl-KDO2-lipid IV(A). Dodecanoyl-[acyl-carrier protein] + KDO2-lipid IVA <=> Lauroyl-KDO2-lipid IV(A) + Acyl-carrier protein (R05146, EC 2.3.1.241). Catalysed by Kdo2-lipid IVA lauroyltransferase/acyltransferase: Xfasm12_0084, Xfasm12_0702.
(10) Lauroyl-KDO2-lipid IV(A) <=> KDO2-lipid A. Reaction R05075. No gene is listed for this step.

## Reaction sequence 45 (genes listed for only part of it)
(1) beta-D-Glucose 6-phosphate <=> D-Glucono-1,5-lactone 6-phosphate. Reaction R02736 (Xfasm12_0374), as in step 1 of reaction sequence 27. Alternatively: beta-D-Glucose 6-phosphate + NAD+ <=> D-Glucono-1,5-lactone 6-phosphate + NADH + H+ (R10907, EC 1.1.1.363). Catalysed by glucose-6-phosphate 1-dehydrogenase: Xfasm12_0374.
(2) D-Glucono-1,5-lactone 6-phosphate <=> 6-Phospho-D-gluconate. Reaction R02035 (Xfasm12_0372), as in step 2 of reaction sequence 27.
(3) 6-Phospho-D-gluconate <=> D-Ribulose 5-phosphate. Reaction R01528 or R10221. No gene is listed for this step.
(4) D-Ribulose 5-phosphate <=> D-Xylulose 5-phosphate (R01529, EC 5.1.3.1). Catalysed by ribulose-phosphate 3-epimerase: Xfasm12_0177.
(5) From the product of step 3: D-Ribulose 5-phosphate <=> D-Ribose 5-phosphate. D-Ribose 5-phosphate <=> D-Ribulose 5-phosphate (R01056, EC 5.3.1.6). Catalysed by ribose 5-phosphate isomerase A: Xfasm12_0960.
(6) D-Ribose 5-phosphate + D-Xylulose 5-phosphate <=> Sedoheptulose 7-phosphate + D-Glyceraldehyde 3-phosphate. Sedoheptulose 7-phosphate + D-Glyceraldehyde 3-phosphate <=> D-Ribose 5-phosphate + D-Xylulose 5-phosphate (R01641, EC 2.2.1.1). Catalysed by transketolase: Xfasm12_1034.
(7) Sedoheptulose 7-phosphate + D-Glyceraldehyde 3-phosphate <=> D-Erythrose 4-phosphate + D-Fructose 6-phosphate. Reaction R08575. No gene is listed for this step.
(8) D-Erythrose 4-phosphate + D-Xylulose 5-phosphate <=> D-Fructose 6-phosphate + D-Glyceraldehyde 3-phosphate. D-Fructose 6-phosphate + D-Glyceraldehyde 3-phosphate <=> D-Erythrose 4-phosphate + D-Xylulose 5-phosphate (R01067, EC 2.2.1.1). Catalysed by transketolase: Xfasm12_1034.
(9) D-Fructose 6-phosphate <=> alpha-D-Glucose 6-phosphate. Reaction R13199 (Xfasm12_0200), as in step 2 of reaction sequence 7.
(10) alpha-D-Glucose 6-phosphate <=> beta-D-Glucose 6-phosphate (R02739, EC 5.1.3.15, 5.3.1.9). Catalysed by glucose-6-phosphate 1-epimerase: Xfasm12_1463; glucose-6-phosphate isomerase: Xfasm12_0200.

## Reaction sequence 46 (genes listed for only part of it)
(1) GTP <=> 2,5-Diamino-6-(5-phospho-D-ribosylamino)pyrimidin-4(3H)-one. GTP + 4 H2O <=> Formate + 2,5-Diamino-6-(5-phospho-D-ribosylamino)pyrimidin-4(3H)-one + 2 Orthophosphate (R00425, EC 3.5.4.25). Catalysed by GTP cyclohydrolase II: Xfasm12_0983; 3,4-dihydroxy 2-butanone 4-phosphate synthase / GTP cyclohydrolase II: Xfasm12_1906.
(2) 2,5-Diamino-6-(5-phospho-D-ribosylamino)pyrimidin-4(3H)-one <=> 5-Amino-6-(5'-phosphoribosylamino)uracil. 2,5-Diamino-6-(5-phospho-D-ribosylamino)pyrimidin-4(3H)-one + H2O <=> 5-Amino-6-(5'-phosphoribosylamino)uracil + Ammonia (R03459, EC 3.5.4.26). Catalysed by diaminohydroxyphosphoribosylaminopyrimidine deaminase / 5-amino-6-(5-phosphoribosylamino)uracil reductase: Xfasm12_1908.
(3) 5-Amino-6-(5'-phosphoribosylamino)uracil <=> 5-Amino-6-(5'-phospho-D-ribitylamino)uracil. 5-Amino-6-(5'-phospho-D-ribitylamino)uracil + NADP+ <=> 5-Amino-6-(5'-phosphoribosylamino)uracil + NADPH + H+ (R03458, EC 1.1.1.193). Catalysed by diaminohydroxyphosphoribosylaminopyrimidine deaminase / 5-amino-6-(5-phosphoribosylamino)uracil reductase: Xfasm12_1908.
(4) 5-Amino-6-(5'-phospho-D-ribitylamino)uracil <=> 5-Amino-6-(1-D-ribitylamino)uracil. Reaction R07280. No gene is listed for this step.
(5) New starting compound: D-Ribulose 5-phosphate <=> L-3,4-Dihydroxybutan-2-one 4-phosphate. D-Ribulose 5-phosphate <=> L-3,4-Dihydroxybutan-2-one 4-phosphate + Formate (R07281, EC 4.1.99.12). Catalysed by 3,4-dihydroxy 2-butanone 4-phosphate synthase / GTP cyclohydrolase II: Xfasm12_1906.
(6) 5-Amino-6-(1-D-ribitylamino)uracil + L-3,4-Dihydroxybutan-2-one 4-phosphate <=> 6,7-Dimethyl-8-(D-ribityl)lumazine. 5-Amino-6-(1-D-ribitylamino)uracil + L-3,4-Dihydroxybutan-2-one 4-phosphate <=> 6,7-Dimethyl-8-(D-ribityl)lumazine + 2 H2O + Orthophosphate (R04457, EC 2.5.1.78). Catalysed by 6,7-dimethyl-8-ribityllumazine synthase: Xfasm12_1905.
(7) 6,7-Dimethyl-8-(D-ribityl)lumazine <=> Riboflavin. 2 6,7-Dimethyl-8-(D-ribityl)lumazine <=> Riboflavin + 5-Amino-6-(1-D-ribitylamino)uracil (R00066, EC 2.5.1.9). Catalysed by riboflavin synthase: Xfasm12_1907.
(8) Riboflavin <=> FMN. ATP + Riboflavin <=> ADP + FMN (R00549, EC 2.7.1.26). Catalysed by riboflavin kinase / FMN adenylyltransferase: Xfasm12_1579.
(9) FMN <=> FAD. ATP + FMN <=> Diphosphate + FAD (R00161, EC 2.7.7.2). Catalysed by riboflavin kinase / FMN adenylyltransferase: Xfasm12_1579.

## Reaction sequence 47 (genes listed for only part of it)
(1) L-Aspartate <=> 4-Phospho-L-aspartate. Reaction R00480 (Xfasm12_1425, Xfasm12_0461), as in step 1 of reaction sequence 8.
(2) 4-Phospho-L-aspartate <=> L-Aspartate 4-semialdehyde. Reaction R02291 (Xfasm12_0724), as in step 2 of reaction sequence 8.
(3) L-Aspartate 4-semialdehyde <=> L-Homoserine. Reaction R01773 (Xfasm12_1425), as in step 3 of reaction sequence 18. Alternatively: Reaction R01775 (Xfasm12_1425), as in step 3 of reaction sequence 18.
(4) L-Homoserine <=> O-Succinyl-L-homoserine. Succinyl-CoA + L-Homoserine <=> CoA + O-Succinyl-L-homoserine (R01777, EC 2.3.1.46). Catalysed by homoserine O-acetyltransferase/O-succinyltransferase: Xfasm12_1627, Xfasm12_1986.
(5) O-Succinyl-L-homoserine <=> L-Cystathionine. O-Succinyl-L-homoserine + L-Cysteine <=> L-Cystathionine + Succinate (R03260, EC 2.5.1.48). Catalysed by cystathionine gamma-synthase: Xfasm12_1985.
(6) From the product of step 3: L-Homoserine <=> O-Phospho-L-homoserine. Reaction R01771 (Xfasm12_1424), as in step 4 of reaction sequence 18.
(7) O-Phospho-L-homoserine <=> L-Cystathionine. Reaction R13363. No gene is listed for this step.
(8) L-Cystathionine <=> L-Homocysteine. Reaction R01286. No gene is listed for this step.
(9) L-Homocysteine <=> L-Methionine. 5-Methyltetrahydropteroyltri-L-glutamate + L-Homocysteine <=> Tetrahydropteroyltri-L-glutamate + L-Methionine (R04405, EC 2.1.1.14). Catalysed by 5-methyltetrahydropteroyltriglutamate--homocysteine methyltransferase: Xfasm12_1465.

## Reaction sequence 48 (genes listed for only part of it)
(1) D-Glyceraldehyde 3-phosphate + Pyruvate <=> 1-Deoxy-D-xylulose 5-phosphate. Pyruvate + D-Glyceraldehyde 3-phosphate <=> 1-Deoxy-D-xylulose 5-phosphate + CO2 (R05636, EC 2.2.1.7). Catalysed by 1-deoxy-D-xylulose-5-phosphate synthase: Xfasm12_1447.
(2) 1-Deoxy-D-xylulose 5-phosphate <=> 2-C-Methyl-D-erythritol 4-phosphate. 2-C-Methyl-D-erythritol 4-phosphate + NADP+ <=> 1-Deoxy-D-xylulose 5-phosphate + NADPH + H+ (R05688, EC 1.1.1.267). Catalysed by 1-deoxy-D-xylulose-5-phosphate reductoisomerase: Xfasm12_0359.
(3) 2-C-Methyl-D-erythritol 4-phosphate <=> 4-(Cytidine 5'-diphospho)-2-C-methyl-D-erythritol. 2-C-Methyl-D-erythritol 4-phosphate + CTP <=> 4-(Cytidine 5'-diphospho)-2-C-methyl-D-erythritol + Diphosphate (R05633, EC 2.7.7.60). Catalysed by 2-C-methyl-D-erythritol 4-phosphate cytidylyltransferase: Xfasm12_0618.
(4) 4-(Cytidine 5'-diphospho)-2-C-methyl-D-erythritol <=> 2-Phospho-4-(cytidine 5'-diphospho)-2-C-methyl-D-erythritol. 4-(Cytidine 5'-diphospho)-2-C-methyl-D-erythritol + ATP <=> 2-Phospho-4-(cytidine 5'-diphospho)-2-C-methyl-D-erythritol + ADP (R05634, EC 2.7.1.148). Catalysed by 4-diphosphocytidyl-2-C-methyl-D-erythritol kinase: Xfasm12_2208.
(5) 2-Phospho-4-(cytidine 5'-diphospho)-2-C-methyl-D-erythritol <=> 2-C-Methyl-D-erythritol 2,4-cyclodiphosphate. 2-Phospho-4-(cytidine 5'-diphospho)-2-C-methyl-D-erythritol <=> 2-C-Methyl-D-erythritol 2,4-cyclodiphosphate + CMP (R05637, EC 4.6.1.12). Catalysed by 2-C-methyl-D-erythritol 2,4-cyclodiphosphate synthase: Xfasm12_0619.
(6) 2-C-Methyl-D-erythritol 2,4-cyclodiphosphate <=> 1-Hydroxy-2-methyl-2-butenyl 4-diphosphate. 2-C-Methyl-D-erythritol 2,4-cyclodiphosphate + 2 Reduced ferredoxin <=> 1-Hydroxy-2-methyl-2-butenyl 4-diphosphate + H2O + 2 Oxidized ferredoxin (R08689, EC 1.17.7.1). Catalysed by (E)-4-hydroxy-3-methylbut-2-enyl-diphosphate synthase: Xfasm12_2147. Alternatively: 1-Hydroxy-2-methyl-2-butenyl 4-diphosphate + H2O + Oxidized flavodoxin <=> 2-C-Methyl-D-erythritol 2,4-cyclodiphosphate + Reduced flavodoxin (R10859, EC 1.17.7.3). Catalysed by (E)-4-hydroxy-3-methylbut-2-enyl-diphosphate synthase: Xfasm12_2147.
(7) 1-Hydroxy-2-methyl-2-butenyl 4-diphosphate <=> Isopentenyl diphosphate. 1-Hydroxy-2-methyl-2-butenyl 4-diphosphate + 2 Reduced ferredoxin + 2 H+ <=> Isopentenyl diphosphate + 2 Oxidized ferredoxin + H2O (R05884, EC 1.17.7.4). Catalysed by 4-hydroxy-3-methylbut-2-en-1-yl diphosphate reductase: Xfasm12_1576.
(8) Isopentenyl diphosphate <=> Dimethylallyl diphosphate. Reaction R01123. No gene is listed for this step.

## Reaction sequence 49 (genes listed for only part of it)
(1) Malonyl-[acyl-carrier protein] <=> Malonyl-[acp] methyl ester. S-Adenosyl-L-methionine + Malonyl-[acyl-carrier protein] <=> S-Adenosyl-L-homocysteine + Malonyl-[acp] methyl ester (R09543, EC 2.1.1.197). Catalysed by malonyl-CoA O-methyltransferase: Xfasm12_0926.
(2) Malonyl-[acp] methyl ester <=> 3-Ketoglutaryl-[acp] methyl ester. Malonyl-[acp] methyl ester + Malonyl-[acyl-carrier protein] <=> 3-Ketoglutaryl-[acp] methyl ester + CO2 + Acyl-carrier protein (R10115, EC 2.3.1.179, 2.3.1.41). Catalysed by 3-oxoacyl-[acyl-carrier-protein] synthase I: Xfasm12_1245; 3-oxoacyl-[acyl-carrier-protein] synthase II: Xfasm12_1643.
(3) 3-Ketoglutaryl-[acp] methyl ester <=> 3-Hydroxyglutaryl-[acp] methyl ester. 3-Ketoglutaryl-[acp] methyl ester + NADPH + H+ <=> 3-Hydroxyglutaryl-[acp] methyl ester + NADP+ (R10116, EC 1.1.1.100). Catalysed by 3-oxoacyl-[acyl-carrier protein] reductase: Xfasm12_0146, Xfasm12_1645.
(4) 3-Hydroxyglutaryl-[acp] methyl ester <=> Enoylglutaryl-[acp] methyl ester. 3-Hydroxyglutaryl-[acp] methyl ester <=> Enoylglutaryl-[acp] methyl ester + H2O (R10117, EC 4.2.1.59). Catalysed by 3-hydroxyacyl-[acyl-carrier-protein] dehydratase: Xfasm12_0355, Xfasm12_2068.
(5) Enoylglutaryl-[acp] methyl ester <=> Glutaryl-[acp] methyl ester. Reaction R10118. No gene is listed for this step.
(6) Glutaryl-[acp] methyl ester <=> 3-Ketopimeloyl-[acp] methyl ester. Glutaryl-[acp] methyl ester + Malonyl-[acyl-carrier protein] <=> 3-Ketopimeloyl-[acp] methyl ester + CO2 + Acyl-carrier protein (R10119, EC 2.3.1.179, 2.3.1.41). Catalysed by 3-oxoacyl-[acyl-carrier-protein] synthase I: Xfasm12_1245; 3-oxoacyl-[acyl-carrier-protein] synthase II: Xfasm12_1643.
(7) 3-Ketopimeloyl-[acp] methyl ester <=> 3-Hydroxypimeloyl-[acp] methyl ester. 3-Ketopimeloyl-[acp] methyl ester + NADPH + H+ <=> 3-Hydroxypimeloyl-[acp] methyl ester + NADP+ (R10120, EC 1.1.1.100). Catalysed by 3-oxoacyl-[acyl-carrier protein] reductase: Xfasm12_0146, Xfasm12_1645.
(8) 3-Hydroxypimeloyl-[acp] methyl ester <=> Enoylpimeloyl-[acp] methyl ester. 3-Hydroxypimeloyl-[acp] methyl ester <=> Enoylpimeloyl-[acp] methyl ester + H2O (R10121, EC 4.2.1.59). Catalysed by 3-hydroxyacyl-[acyl-carrier-protein] dehydratase: Xfasm12_0355, Xfasm12_2068.
(9) Enoylpimeloyl-[acp] methyl ester <=> Pimeloyl-[acyl-carrier protein] methyl ester. Reaction R10122. No gene is listed for this step.
(10) Pimeloyl-[acyl-carrier protein] methyl ester <=> Pimeloyl-[acyl-carrier protein]. Pimeloyl-[acyl-carrier protein] methyl ester + H2O <=> Pimeloyl-[acyl-carrier protein] + Methanol (R09725, EC 3.1.1.85). Catalysed by pimeloyl-[acyl-carrier protein] methyl ester esterase: Xfasm12_0709.

## Reaction sequence 50 (genes listed for only part of it)
(1) Oxaloacetate + Propanoyl-CoA <=> 2-Methylcitrate. Reaction R00931. No gene is listed for this step.
(2) 2-Methylcitrate <=> 2-Methyl-trans-aconitate. 2-Methylcitrate <=> 2-Methyl-trans-aconitate + H2O (R11263, EC 4.2.1.117). Catalysed by 2-methylcitrate dehydratase (2-methyl-trans-aconitate forming): Xfasm12_0580.
(3) 2-Methyl-trans-aconitate <=> (Z)-But-2-ene-1,2,3-tricarboxylate (R11264, EC 5.3.3.-). Catalysed by 2-methylaconitate isomerase: Xfasm12_0582.
(4) (Z)-But-2-ene-1,2,3-tricarboxylate <=> (2S,3R)-3-Hydroxybutane-1,2,3-tricarboxylate. (2S,3R)-3-Hydroxybutane-1,2,3-tricarboxylate <=> (Z)-But-2-ene-1,2,3-tricarboxylate + H2O (R04425, EC 4.2.1.99). Catalysed by aconitate hydratase 2 / 2-methylisocitrate dehydratase: Xfasm12_0257; aconitate hydratase A / 2-methylisocitrate dehydratase: Xfasm12_0254.
(5) (2S,3R)-3-Hydroxybutane-1,2,3-tricarboxylate <=> Succinate. (2S,3R)-3-Hydroxybutane-1,2,3-tricarboxylate <=> Pyruvate + Succinate (R00409, EC 4.1.3.30). Catalysed by methylisocitrate lyase: Xfasm12_0571.
(6) Succinate <=> Fumarate. Reaction R02164 (Xfasm12_0380, Xfasm12_0381, Xfasm12_0378, Xfasm12_0379), as in step 8 of reaction sequence 2.
(7) Fumarate <=> (S)-Malate. Reaction R01082 (Xfasm12_1109, Xfasm12_0893), as in step 9 of reaction sequence 2.
(8) (S)-Malate <=> Oxaloacetate. Reaction R00342 (Xfasm12_0550), as in step 10 of reaction sequence 2. Alternatively: Reaction R00361 (Xfasm12_1915), as in step 10 of reaction sequence 2.

## Reaction sequence 51 (genes listed for only part of it)
(1) Chorismate <=> 4-Hydroxybenzoate. 4-Hydroxybenzoate + Pyruvate <=> Chorismate (R01302, EC 4.1.3.40). Catalysed by chorismate lyase / 3-hydroxybenzoate synthase: Xfasm12_2072.
(2) 4-Hydroxybenzoate + all-trans-Polyprenyl diphosphate <=> 4-Hydroxy-3-polyprenylbenzoate. all-trans-Polyprenyl diphosphate + 4-Hydroxybenzoate <=> 4-Hydroxy-3-polyprenylbenzoate + Diphosphate (R05000, EC 2.5.1.39). Catalysed by 4-hydroxybenzoate polyprenyltransferase: Xfasm12_0053.
(3) 4-Hydroxy-3-polyprenylbenzoate <=> 2-Polyprenylphenol. Reaction R04985. No gene is listed for this step.
(4) 2-Polyprenylphenol <=> 2-Polyprenyl-6-hydroxyphenol. Reaction R08768. No gene is listed for this step.
(5) 2-Polyprenyl-6-hydroxyphenol <=> 2-Polyprenyl-6-methoxyphenol. 2-Polyprenyl-6-hydroxyphenol + S-Adenosyl-L-methionine <=> 2-Polyprenyl-6-methoxyphenol + S-Adenosyl-L-homocysteine (R08769, EC 2.1.1.222). Catalysed by 2-polyprenyl-6-hydroxyphenyl methylase / 3-demethylubiquinone-9 3-methyltransferase: Xfasm12_1631.
(6) 2-Polyprenyl-6-methoxyphenol <=> 2-Methoxy-6-all-trans-polyprenyl-1,4-benzoquinol. 2-Polyprenyl-6-methoxyphenol + Oxygen <=> 2-Methoxy-6-all-trans-polyprenyl-1,4-benzoquinol + H2O (R12658, EC 1.14.13.-). Catalysed by 2-octaprenyl-6-methoxyphenol hydroxylase: Xfasm12_2014.
(7) 2-Methoxy-6-all-trans-polyprenyl-1,4-benzoquinol <=> 5-Methoxy-2-methyl-3-(all-trans-polyprenyl)benzene-1,4-diol. S-Adenosyl-L-methionine + 2-Methoxy-6-all-trans-polyprenyl-1,4-benzoquinol <=> S-Adenosyl-L-homocysteine + 5-Methoxy-2-methyl-3-(all-trans-polyprenyl)benzene-1,4-diol (R09737, EC 2.1.1.201). Catalysed by demethylmenaquinone methyltransferase / 2-methoxy-6-polyprenyl-1,4-benzoquinol methylase: Xfasm12_0829.
(8) 5-Methoxy-2-methyl-3-(all-trans-polyprenyl)benzene-1,4-diol <=> 3-Demethylubiquinol. 5-Methoxy-2-methyl-3-(all-trans-polyprenyl)benzene-1,4-diol + Reduced acceptor + Oxygen <=> 3-Demethylubiquinol + Acceptor + H2O (R12067, EC 1.14.99.60). Catalysed by 3-demethoxyubiquinol 3-hydroxylase: Xfasm12_2015; 3-demethoxyubiquinol 3-hydroxylase: Xfasm12_0877.
(9) 3-Demethylubiquinol <=> Ubiquinol. S-Adenosyl-L-methionine + 3-Demethylubiquinol <=> S-Adenosyl-L-homocysteine + Ubiquinol (R12657, EC 2.1.1.64). Catalysed by 2-polyprenyl-6-hydroxyphenyl methylase / 3-demethylubiquinone-9 3-methyltransferase: Xfasm12_1631.

## Reaction sequence 52
(1) L-Glutamine <=> Carbamoyl phosphate. 2 ATP + L-Glutamine + HCO3- + H2O <=> 2 ADP + Orthophosphate + L-Glutamate + Carbamoyl phosphate (R00575, EC 6.3.5.5). Catalysed by carbamoyl-phosphate synthase large subunit: Xfasm12_0452; carbamoyl-phosphate synthase small subunit: Xfasm12_0451.
(2) Carbamoyl phosphate <=> N-Carbamoyl-L-aspartate. Carbamoyl phosphate + L-Aspartate <=> Orthophosphate + N-Carbamoyl-L-aspartate (R01397, EC 2.1.3.2). Catalysed by aspartate carbamoyltransferase catalytic subunit: Xfasm12_1426.
(3) N-Carbamoyl-L-aspartate <=> (S)-Dihydroorotate. (S)-Dihydroorotate + H2O <=> N-Carbamoyl-L-aspartate (R01993, EC 3.5.2.3). Catalysed by dihydroorotase: Xfasm12_0305.
(4) (S)-Dihydroorotate <=> Orotate. (S)-Dihydroorotate + Quinone <=> Orotate + Hydroquinone (R01868, EC 1.3.5.2). Catalysed by dihydroorotate dehydrogenase: Xfasm12_2143.
(5) Orotate + 5-Phospho-alpha-D-ribose 1-diphosphate <=> Orotidine 5'-phosphate. Orotidine 5'-phosphate + Diphosphate <=> Orotate + 5-Phospho-alpha-D-ribose 1-diphosphate (R01870, EC 2.4.2.10). Catalysed by orotate phosphoribosyltransferase: Xfasm12_0130.
(6) Orotidine 5'-phosphate <=> UMP. Orotidine 5'-phosphate <=> UMP + CO2 (R00965, EC 4.1.1.23). Catalysed by orotidine-5'-phosphate decarboxylase: Xfasm12_0029.

## Reaction sequence 53 (genes listed for only part of it)
(1) Sulfur-carrier protein <=> Adenylyl-[sulfur-carrier protein]. Reaction R07459. No gene is listed for this step.
(2) Adenylyl-[sulfur-carrier protein] <=> Thiocarboxy-[sulfur-carrier protein]. Reaction R07461. No gene is listed for this step.
(3) New starting compound: L-Tyrosine <=> Iminoglycine. Reaction R10246. No gene is listed for this step.
(4) 1-Deoxy-D-xylulose 5-phosphate + Iminoglycine + Thiocarboxy-[sulfur-carrier protein] <=> 2-[(2R,5Z)-2-Carboxy-4-methylthiazol-5(2H)-ylidene]ethyl phosphate. 1-Deoxy-D-xylulose 5-phosphate + Iminoglycine + Thiocarboxy-[sulfur-carrier protein] <=> 2-[(2R,5Z)-2-Carboxy-4-methylthiazol-5(2H)-ylidene]ethyl phosphate + Sulfur-carrier protein + 2 H2O (R10247, EC 2.8.1.10). Catalysed by thiazole synthase: Xfasm12_2061.
(5) 2-[(2R,5Z)-2-Carboxy-4-methylthiazol-5(2H)-ylidene]ethyl phosphate <=> 2-(2-Carboxy-4-methylthiazol-5-yl)ethyl phosphate. Reaction R09977. No gene is listed for this step.
(6) New starting compound: Aminoimidazole ribotide <=> 4-Amino-2-methyl-5-(phosphooxymethyl)pyrimidine. Aminoimidazole ribotide + S-Adenosyl-L-methionine <=> 4-Amino-2-methyl-5-(phosphooxymethyl)pyrimidine + 5'-Deoxyadenosine + L-Methionine + Formate + CO (R03472, EC 4.1.99.17). Catalysed by phosphomethylpyrimidine synthase: Xfasm12_1077.
(7) 4-Amino-2-methyl-5-(phosphooxymethyl)pyrimidine <=> 4-Amino-5-hydroxymethyl-2-methylpyrimidine diphosphate. ATP + 4-Amino-2-methyl-5-(phosphooxymethyl)pyrimidine <=> ADP + 4-Amino-5-hydroxymethyl-2-methylpyrimidine diphosphate (R04509, EC 2.7.4.7). Catalysed by hydroxymethylpyrimidine/phosphomethylpyrimidine kinase: Xfasm12_1688.
(8) 4-Amino-5-hydroxymethyl-2-methylpyrimidine diphosphate + 2-(2-Carboxy-4-methylthiazol-5-yl)ethyl phosphate <=> Thiamin monophosphate. 4-Amino-5-hydroxymethyl-2-methylpyrimidine diphosphate + 2-(2-Carboxy-4-methylthiazol-5-yl)ethyl phosphate <=> Thiamin monophosphate + Diphosphate + CO2 (R10712, EC 2.5.1.3). Catalysed by thiamine-phosphate pyrophosphorylase: Xfasm12_1852.
(9) Thiamin monophosphate <=> Thiamin diphosphate. ATP + Thiamin monophosphate <=> ADP + Thiamin diphosphate (R00617, EC 2.7.4.16). Catalysed by thiamine-monophosphate kinase: Xfasm12_1903.

## Reaction sequence 54 (genes listed for only part of it)
(1) D-Erythrose 4-phosphate <=> 4-Phospho-D-erythronate. Reaction R01825. No gene is listed for this step.
(2) 4-Phospho-D-erythronate <=> 2-Oxo-3-hydroxy-4-phosphobutanoate. Reaction R04210. No gene is listed for this step.
(3) 2-Oxo-3-hydroxy-4-phosphobutanoate <=> O-Phospho-4-hydroxy-L-threonine. O-Phospho-4-hydroxy-L-threonine + 2-Oxoglutarate <=> 2-Oxo-3-hydroxy-4-phosphobutanoate + L-Glutamate (R05085, EC 2.6.1.52). Catalysed by phosphoserine aminotransferase: Xfasm12_1498.
(4) O-Phospho-4-hydroxy-L-threonine <=> 2-Amino-3-oxo-4-phosphonooxybutyrate. O-Phospho-4-hydroxy-L-threonine + NAD+ <=> 2-Amino-3-oxo-4-phosphonooxybutyrate + NADH + H+ (R05681, EC 1.1.1.262). Catalysed by 4-hydroxythreonine-4-phosphate dehydrogenase: Xfasm12_2010.
(5) 2-Amino-3-oxo-4-phosphonooxybutyrate <=> 3-Amino-2-oxopropyl phosphate. 2-Amino-3-oxo-4-phosphonooxybutyrate <=> 3-Amino-2-oxopropyl phosphate + CO2 (R07406, EC 1.1.1.262). Catalysed by 4-hydroxythreonine-4-phosphate dehydrogenase: Xfasm12_2010.
(6) 3-Amino-2-oxopropyl phosphate <=> Pyridoxine phosphate. 3-Amino-2-oxopropyl phosphate + 1-Deoxy-D-xylulose 5-phosphate <=> Pyridoxine phosphate + Orthophosphate + 2 H2O (R05838, EC 2.6.99.2). Catalysed by pyridoxine 5-phosphate synthase: Xfasm12_0046.
(7) Pyridoxine phosphate <=> Pyridoxal phosphate. Pyridoxine phosphate + Oxygen <=> Hydrogen peroxide + Pyridoxal phosphate (R00278, EC 1.4.3.5). Catalysed by pyridoxamine 5'-phosphate oxidase: Xfasm12_0693.

## Reaction sequence 55 (genes listed for only part of it)
(1) L-Valine <=> 3-Methyl-2-oxobutanoic acid. Reaction R01214 (Xfasm12_0975), as in step 5 of reaction sequence 4.
(2) 3-Methyl-2-oxobutanoic acid <=> 2-Dehydropantoate. 5,10-Methylenetetrahydrofolate + 3-Methyl-2-oxobutanoic acid + H2O <=> Tetrahydrofolate + 2-Dehydropantoate (R01226, EC 2.1.2.11). Catalysed by 3-methyl-2-oxobutanoate hydroxymethyltransferase: Xfasm12_0197.
(3) 2-Dehydropantoate <=> (R)-Pantoate. Reaction R02472. No gene is listed for this step.
(4) New starting compound: L-Aspartate <=> beta-Alanine. L-Aspartate <=> beta-Alanine + CO2 (R00489, EC 4.1.1.11). Catalysed by aspartate 1-decarboxylase: Xfasm12_0199.
(5) (R)-Pantoate + beta-Alanine <=> Pantothenate. ATP + (R)-Pantoate + beta-Alanine <=> AMP + Diphosphate + Pantothenate (R02473, EC 6.3.2.1). Catalysed by pantoate--beta-alanine ligase: Xfasm12_0198.

## Reaction sequence 56 (genes listed for only part of it)
(1) AMP <=> IMP. Reaction R00181. No gene is listed for this step.
(2) IMP <=> Inosine. IMP + H2O <=> Inosine + Orthophosphate (R01126, EC 3.1.3.5). Catalysed by 5'-nucleotidase: Xfasm12_0936; 5'/3'-nucleotidase: Xfasm12_1992.
(3) From the substrate of step 1: AMP <=> Adenosine. AMP + H2O <=> Adenosine + Orthophosphate (R00183, EC 3.1.3.5). Catalysed by 5'-nucleotidase: Xfasm12_0936; 5'/3'-nucleotidase: Xfasm12_1992.
(4) Adenosine <=> Inosine. Adenosine + H2O <=> Inosine + Ammonia (R01560, EC 3.5.4.4). Catalysed by purine-nucleoside/S-methyl-5'-thioadenosine phosphorylase / adenosine deaminase: Xfasm12_1917.
(5) Inosine <=> Hypoxanthine. Inosine + Orthophosphate <=> Hypoxanthine + alpha-D-Ribose 1-phosphate (R01863, EC 2.4.2.1). Catalysed by purine-nucleoside/S-methyl-5'-thioadenosine phosphorylase / adenosine deaminase: Xfasm12_1917.
(6) Hypoxanthine <=> Xanthine. Reaction R01768 or R01769. No gene is listed for this step.
(7) Xanthine <=> Urate. Reaction R02103 or R02107. No gene is listed for this step.

## Reaction sequence 57 (genes listed for only part of it)
(1) L-Methionine <=> S-Adenosyl-L-methionine. Reaction R00177 (Xfasm12_1840), as in step 1 of reaction sequence 9.
(2) S-Adenosyl-L-methionine <=> S-Adenosyl-L-homocysteine. Reaction R04858. No gene is listed for this step.
(3) S-Adenosyl-L-homocysteine <=> L-Homocysteine. S-Adenosyl-L-homocysteine + H2O <=> Adenosine + L-Homocysteine (R00192, EC 3.13.2.1). Catalysed by adenosylhomocysteinase: Xfasm12_0349.
(4) L-Serine + L-Homocysteine <=> L-Cystathionine. L-Serine + L-Homocysteine <=> L-Cystathionine + H2O (R01290, EC 4.2.1.22). Catalysed by cystathionine beta-synthase: Xfasm12_1704.

## Reaction sequence 58
(1) Tetrahydrofolate <=> 5,10-Methylenetetrahydrofolate. 5,10-Methylenetetrahydrofolate + Glycine + H2O <=> Tetrahydrofolate + L-Serine (R00945, EC 2.1.2.1). Catalysed by glycine hydroxymethyltransferase: Xfasm12_1912.
(2) 5,10-Methylenetetrahydrofolate <=> 5,10-Methenyltetrahydrofolate. 5,10-Methylenetetrahydrofolate + NADP+ <=> 5,10-Methenyltetrahydrofolate + NADPH (R01220, EC 1.5.1.5). Catalysed by methylenetetrahydrofolate dehydrogenase (NADP+) / methenyltetrahydrofolate cyclohydrolase: Xfasm12_1590.

Name of this pathway: Metabolic pathways - Xylella fastidiosa M12
KEGG pathway xfm01100
